One subsystem of AGORA2 Klebsiella pneumoniae NTUH K2044, a genome-scale metabolic model of Klebsiella pneumoniae NTUH K2044, version 2.01: 36 reactions and 56 genes.
Reactions are grouped by the subsystem they have in other AGORA2 strains.

- 2-Hydroxy-3-keto-5-methylthiopentenyl-1-phosphate -> 2,3-diketo-5-methylthio-1-phosphopentane in the cytoplasm. 2-Hydroxy-3-keto-5-methylthiopentenyl-1-phosphate isomerase (EC 5.3.2.5), encoded by KP1_RS07470.
- 2,3-diketo-5-methylthio-1-phosphopentane + H2O -> 1,2-Dihydroxy-5-(Methylthio)Pent-1-En-3-One + H+ + phosphate in the cytoplasm. Acireductone Synthase (Homo Sapiens), encoded by KP1_RS07470.
- 1,2-Dihydroxy-5-(Methylthio)Pent-1-En-3-One + O2 -> 2-keto-4-methylthiobutyrate + Formate + H+ in the cytoplasm. Acireductone Dixoygenase 1 (Homo Sapiens), encoded by WP_002894357.1 or KP1_RS07465.
- 2-keto-4-methylthiobutyrate + L-glutamate -> 2-Oxoglutarate + L-methionine in the cytoplasm. 2-keto-4-methylthiobutyrate transamination (EC 2.6.1.5, 2.6.1.57), encoded by KP1_RS07475.
- 2-Oxoglutarate + L-cysteine <-> L-glutamate + 3-mercaptopyruvate in the cytoplasm. Cysteine Transaminase (EC 2.6.1.1, 2.6.1.3), encoded by WP_012737126.1.
- 3-mercaptopyruvate + Sulfite -> Pyruvate + thiosulfate(2-) in the cytoplasm. 3-Mercaptopyruvate:Cyanide Sulfurtransferase (EC 2.8.1.2), encoded by WP_002895580.1 or KP1_RS08270.
- 3-Sulfolactate <-> H+ + Pyruvate + Sulfite in the cytoplasm. 3-sulfolactate bisulfite-lyase, encoded by WP_002907764.1 or KP1_RS14305.
- O-Acetyl-L-serine + Reduced thioredoxin + thiosulfate(2-) <-> Acetate + L-cysteine + H+ + Sulfite + Oxidized thioredoxin in the cytoplasm. cysteine synthase (Thiosulfate) (EC 2.5.1.47), encoded by KP1_RS18655 or WP_012737509.1.
- L-cysteine + H2O -> Hydrogen sulfide + Ammonium + Pyruvate in the cytoplasm. Cysteine Desulfhydrase (EC 4.4.1.1), encoded by KP1_RS21880 or WP_014906922.1 or WP_014906930.1 or KP1_RS21970.
- O-Acetyl-L-serine + Hydrogen sulfide -> Acetate + L-cysteine + H+ in the cytoplasm. cysteine synthase (EC 2.5.1.47), encoded by 484021.4.1112_7.peg or 484021.4.3498_5.peg or 484021.4.3506_7.peg or 484021.4.4110_8.peg.
- O-Acetyl-L-homoserine + L-cysteine -> Acetate + L-cystathionine + H+ in the cytoplasm. O-Acetyl-L-homoserine succinate-lyase (adding cysteine) (EC 2.5.1.48), encoded by 484021.4.85.peg.
- L-cystathionine + H2O -> 2-Oxobutanoate + L-cysteine + Ammonium in the cytoplasm. Cystathionine G-Lyase (EC 4.4.1.1), encoded by KP1_RS21880.
- H2O + O-Succinyl-L-homoserine <-> 2-Oxobutanoate + H+ + Ammonium + Succinate in the cytoplasm. O-succinylhomoserine lyase (elimination), reversible (EC 4.2.99.9), encoded by WP_012737107.1 or KP1_RS00450.
- L-cysteine + O-Succinyl-L-homoserine <-> L-cystathionine + H+ + Succinate in the cytoplasm. O-succinylhomoserine lyase reversible (EC 4.2.99.9), encoded by WP_012737107.1 or KP1_RS00450.
- L-cystathionine + H2O -> L-homocysteine + Ammonium + Pyruvate in the cytoplasm. cystathionine b-lyase (EC 4.4.1.8), encoded by 484021.4.4129_18.peg.
- S-Adenosyl-L-homocysteine + H2O <-> Adenosine + L-homocysteine in the cytoplasm. Adenosylhomocysteinase (EC 3.3.1.1), encoded by KP1_RS17100 or WP_004184774.1 or KP1_RS05595 or WP_004210873.1 or WP_014907986.1.
- L-homocysteine + L-serine -> L-cystathionine + H2O in the cytoplasm. Cystathionine Beta-Synthase (EC 4.2.1.22), encoded by 484021.4.1112_7.peg or 484021.4.3498_5.peg or 484021.4.3506_7.peg or 484021.4.4110_8.peg.
- S-Adenosyl-L-methionine + L-homocysteine -> S-Adenosyl-L-homocysteine + H+ + L-methionine in the cytoplasm. homocysteine S-methyltransferase (EC 2.1.1.10), encoded by 484021.4.1012.peg.
- 5 Methyltetrahydropteroyltri L glutamate + S-Adenosyl-L-homocysteine + H+ <-> S-Adenosyl-L-methionine + Tetrahydropteroyltri L glutamate in the cytoplasm. Methyltransferase (EC 2.1.1.-), encoded by KP1_RS00930 or WP_002909005.1 or KP1_RS15185.
- S-Adenosyl-L-methionine + (S)-Coclaurine <-> S-Adenosyl-L-homocysteine + H+ + (S)-N-Methylcoclaurine in the cytoplasm. S-adenosyl-L-methionine:(S)-coclaurine-N-methyltransferase, encoded by WP_004176221.1 or KP1_RS12540.
- S-Adenosyl-L-homocysteine + H2O <-> Adenine + S-Ribosyl-L-homocysteine in the cytoplasm. S-adenosylhomocysteine nucleosidase reversible (EC 3.2.2.9), encoded by KP1_RS04850 and KP1_RS04850.
- S-Ribosyl-L-homocysteine -> 4,5-dihydroxy-2,3-pentanedione + L-homocysteine in the cytoplasm. S-ribosylhomocysteine cleavage enzyme (EC 4.4.1.21), encoded by KP1_RS19985 or WP_002914351.1.
- L-homocysteine + S-Methyl-L-methionine -> H+ + 2 L-methionine in the cytoplasm. Homocysteine Methyltransferase (EC 2.1.1.10), encoded by KP1_RS05555 or WP_004144601.1.
- ATP + H2O + L-methionine -> S-Adenosyl-L-methionine + phosphate + Diphosphate in the cytoplasm. Methionine Adenosyltransferase (EC 2.5.1.6), encoded by KP1_RS21710.
- 3 S-Adenosyl-L-methionine <-> 3 5-Methylthioadenosine + 4 H+ + Nicotianamine in the cytoplasm. S-adenosyl-L-methionine:S-adenosyl-L-methionine 3-amino-3-carboxypropyltransferase, encoded by WP_012737509.1 or KP1_RS18655.
- H2O + L-methionine -> 2-Oxobutanoate + Methanethiol + Ammonium in the cytoplasm. methionine g lyase (EC 4.4.1.11), encoded by KP1_RS16570.
- L-methionine <-> 2-Aminobut-2-enoate + Methanethiol in the cytoplasm. L-methionine methanethiol-lyase, encoded by KP1_RS16570.
- L-Methionine Sulfoxide + Reduced thioredoxin <-> H2O + L-methionine + Oxidized thioredoxin in the cytoplasm. L-methionine-S-oxide reductase, reversible (EC 1.8.4.13, 1.8.4.14), encoded by KP1_RS02415.
- 5-Methyltetrahydrofolate + L-homocysteine -> H+ + L-methionine + 5,6,7,8-Tetrahydrofolate in the cytoplasm. Methionine Synthase (EC 2.1.1.13), encoded by 484021.4.228.peg.
- 5 Methyltetrahydropteroyltri L glutamate + L-homocysteine -> L-methionine + Tetrahydropteroyltri L glutamate in the cytoplasm. 5 methyltetrahydropteroyltriglutamate homocysteine S methyltransferase (EC 2.1.1.14), encoded by 484021.4.167_18.peg or 484021.4.2852_18.peg.
- 3-Mercaptolactate + NAD+ <-> H+ + 3-mercaptopyruvate + NADH in the cytoplasm. 3-Mercaptolactate:NAD+ Oxidoreductase (EC 1.1.1.27), encoded by KP1_RS12465 or WP_014907627.1 or KP1_RS15135 or KP1_RS24695.
- hydrogen cyanide + 3-mercaptopyruvate -> H+ + Pyruvate + thiocyanate in the cytoplasm. 3-Mercaptopyruvate Sulfurtransferase (EC 2.8.1.2), encoded by WP_002895580.1 or KP1_RS08270.
- L-homoserine + Succinyl-CoA -> CoA + O-Succinyl-L-homoserine in the cytoplasm. homoserine O-succinyltransferase (EC 2.3.1.46), encoded by 484021.4.223.peg.
- Phosphoadenosine phosphosulfate + Reduced thioredoxin -> 2 H+ + adenosine 3,5-bismonophosphate(4-) + Sulfite + Oxidized thioredoxin in the cytoplasm. RE3009C, encoded by (KP1_RS20485 and unknown gene) or WP_004150844.1 or WP_014907651.1.
- Acetyl-CoA + L-serine -> O-Acetyl-L-serine + CoA in the cytoplasm. Serine acetyltransferase (EC 2.3.1.30), encoded by 484021.4.4657_1.peg.
- L-serine -> Ammonium + Pyruvate in the cytoplasm. L-Serine Ammonia-Lyase Ec:4.3.1.17, encoded by (KP1_RS20610 or KP1_RS16100) and (KP1_RS16100 or KP1_RS20610).

Genes: KP1_RS00930, WP_002909005.1, KP1_RS15185, KP1_RS17100, WP_004184774.1, KP1_RS05595, WP_004210873.1, WP_014907986.1, KP1_RS04850, WP_004176221.1, KP1_RS12540, WP_012737509.1, KP1_RS18655, KP1_RS21880, WP_014906922.1, WP_014906930.1, KP1_RS21970, 484021.4.1112_7.peg, 484021.4.3498_5.peg, 484021.4.3506_7.peg, 484021.4.4110_8.peg, WP_012737126.1, 484021.4.4129_18.peg, WP_002894357.1, KP1_RS07465, KP1_RS07470, 484021.4.1012.peg, KP1_RS05555, WP_004144601.1, WP_002895580.1, KP1_RS08270, 484021.4.223.peg, KP1_RS12465, WP_014907627.1, KP1_RS15135, KP1_RS24695, KP1_RS21710, 484021.4.85.peg, KP1_RS16570, 484021.4.228.peg, KP1_RS02415, 484021.4.167_18.peg, 484021.4.2852_18.peg, KP1_RS20485, WP_004150844.1, WP_014907651.1, KP1_RS19985, WP_002914351.1, 484021.4.4657_1.peg, WP_012737107.1, KP1_RS00450, WP_002907764.1, KP1_RS14305, KP1_RS07475, KP1_RS20610, KP1_RS16100

Subsystem: Methionine and cysteine metabolism